Reactions with no subsystem in Komagataella phaffii GS115 (part 47 of 129)
Subsystem of modelPP_EST (edkerk/pcSecYeastSpecies), a genome-scale metabolic model of Komagataella phaffii GS115. It holds 18090 reactions and 849 genes.

reaction | equation | compartment | EC | gene rule | PMID
r_PAS_chr2-1_0868_subunit_degradation | 1248 H2O + 1248 ATP + PAS_chr2-1_0868_subunit → 1248 H+ + 1248 Phosphate + 43 L-Glutamine + 76 L-Glutamate + 1248 ADP + 20 L-Methionine + 85 L-Serine + 43 L-Alanine + 71 L-Aspartate + 38 Glycine + 52 L-Asparagine + 34 L-Arginine + 13 L-Tryptophan + 34 L-Phenylalanine + 85 L-Lysine + 22 L-Tyrosine + 46 L-Threonine + 7 L-Cysteine + 124 L-Leucine + 17 L-Histidine + 62 L-Valine + 22 L-Proline + 67 L-Isoleucine | cytoplasm | - | - | -
r_PAS_chr2-1_0878_SP_degradation | 27 H2O + 27 ATP + PAS_chr2-1_0878_sp → 27 H+ + 27 Phosphate + L-Glutamine + 2 L-Glutamate + 27 ADP + L-Methionine + 3 L-Serine + 2 L-Aspartate + 2 Glycine + L-Asparagine + 4 L-Arginine + L-Lysine + 2 L-Leucine + L-Histidine + L-Isoleucine | cytoplasm | - | - | -
r_PAS_chr2-2_0017_SP_degradation | 27 H2O + 27 ATP + PAS_chr2-2_0017_sp → 27 H+ + 27 Phosphate + 27 ADP + L-Methionine + L-Serine + 3 L-Alanine + L-Aspartate + Glycine + 2 L-Asparagine + L-Arginine + 3 L-Lysine + L-Threonine + 2 L-Leucine + L-Histidine + L-Valine + 2 L-Proline + L-Isoleucine | cytoplasm | - | - | -
r_PAS_chr2-2_0021_SP_degradation | 27 H2O + 27 ATP + PAS_chr2-2_0021_sp → 27 H+ + 27 Phosphate + 27 ADP + L-Methionine + 2 L-Serine + L-Alanine + 2 L-Asparagine + 2 L-Arginine + L-Phenylalanine + 2 L-Lysine + L-Threonine + 6 L-Leucine + L-Valine + 2 L-Proline | cytoplasm | - | - | -
r_PAS_chr2-2_0035_SP_degradation | 27 H2O + 27 ATP + PAS_chr2-2_0035_sp → 27 H+ + 27 Phosphate + 2 L-Glutamine + 27 ADP + L-Methionine + L-Serine + 2 L-Alanine + L-Aspartate + Glycine + L-Asparagine + L-Arginine + L-Tryptophan + L-Lysine + L-Tyrosine + L-Threonine + 2 L-Leucine + 3 L-Proline + 2 L-Isoleucine | cytoplasm | - | - | -
r_PAS_chr2-2_0036_SP_degradation | 28 H2O + 28 ATP + PAS_chr2-2_0036_sp → 28 H+ + 28 Phosphate + 28 ADP + L-Methionine + 2 L-Serine + 2 Glycine + L-Asparagine + 2 L-Arginine + 4 L-Phenylalanine + 2 L-Tyrosine + L-Threonine + 6 L-Leucine + L-Isoleucine | cytoplasm | - | - | -
r_PAS_chr2-2_0039_SP_degradation | 27 H2O + 27 ATP + PAS_chr2-2_0039_sp → 27 H+ + 27 Phosphate + 27 ADP + L-Methionine + L-Serine + L-Aspartate + 2 Glycine + 2 L-Arginine + 5 L-Phenylalanine + L-Cysteine + L-Leucine + L-Histidine + 3 L-Valine + 3 L-Isoleucine | cytoplasm | - | - | -
r_PAS_chr2-2_0044_SP_degradation | 27 H2O + 27 ATP + PAS_chr2-2_0044_sp → 27 H+ + 27 Phosphate + L-Glutamate + 27 ADP + L-Methionine + 3 L-Serine + L-Alanine + 2 L-Aspartate + L-Asparagine + 4 L-Lysine + 3 L-Threonine + 2 L-Valine + 3 L-Proline | cytoplasm | - | - | -
r_PAS_chr2-2_0065_SP_degradation | 27 H2O + 27 ATP + PAS_chr2-2_0065_sp → 27 H+ + 27 Phosphate + 5 L-Glutamate + 27 ADP + L-Methionine + L-Alanine + 2 L-Aspartate + L-Asparagine + L-Arginine + 3 L-Lysine + 3 L-Threonine + 2 L-Leucine + L-Valine + L-Proline | cytoplasm | - | - | -
r_PAS_chr2-2_0076_SP_degradation | 27 H2O + 27 ATP + PAS_chr2-2_0076_sp → 27 H+ + 27 Phosphate + 27 ADP + L-Methionine + L-Alanine + Glycine + L-Asparagine + 2 L-Arginine + L-Tryptophan + 2 L-Phenylalanine + L-Tyrosine + L-Threonine + 5 L-Leucine + L-Histidine + 3 L-Valine + L-Isoleucine | cytoplasm | - | - | -
r_PAS_chr2-2_0084_SP_degradation | 27 H2O + 27 ATP + PAS_chr2-2_0084_sp → 27 H+ + 27 Phosphate + L-Glutamate + 27 ADP + L-Methionine + 2 L-Serine + L-Alanine + 2 L-Aspartate + 3 L-Asparagine + 3 L-Arginine + L-Tryptophan + L-Lysine + 2 L-Leucine + 4 L-Proline | cytoplasm | - | - | -
r_PAS_chr2-2_0092_SP_degradation | 27 H2O + 27 ATP + PAS_chr2-2_0092_sp → 27 H+ + 27 Phosphate + L-Glutamate + 27 ADP + 2 L-Methionine + 3 L-Serine + L-Alanine + L-Asparagine + 3 L-Arginine + 5 L-Phenylalanine + L-Lysine + L-Tyrosine + L-Threonine + 2 L-Leucine | cytoplasm | - | - | -
r_PAS_chr2-2_0094_SP_degradation | 27 H2O + 27 ATP + PAS_chr2-2_0094_sp → 27 H+ + 27 Phosphate + L-Glutamine + 27 ADP + L-Methionine + 3 L-Serine + L-Alanine + 5 L-Aspartate + Glycine + 3 L-Asparagine + L-Phenylalanine + L-Lysine + 2 L-Tyrosine + L-Leucine + L-Proline | cytoplasm | - | - | -
r_PAS_chr2-2_0104_subunit_degradation | 241 H2O + 241 ATP + PAS_chr2-2_0104_subunit → 241 H+ + 241 Phosphate + 6 L-Glutamine + 17 L-Glutamate + 241 ADP + 2 L-Methionine + 15 L-Serine + 17 L-Alanine + 17 L-Aspartate + 9 Glycine + 10 L-Asparagine + 13 L-Arginine + 4 L-Phenylalanine + 10 L-Lysine + 3 L-Tyrosine + 9 L-Threonine + 3 L-Cysteine + 24 L-Leucine + 4 L-Histidine + 12 L-Valine + 4 L-Proline + 8 L-Isoleucine | cytoplasm | - | - | -
r_PAS_chr2-2_0105_SP_degradation | 26 H2O + 26 ATP + PAS_chr2-2_0105_sp → 26 H+ + 26 Phosphate + 26 ADP + L-Methionine + 3 L-Alanine + L-Aspartate + 2 L-Tryptophan + L-Phenylalanine + 2 L-Lysine + 2 L-Tyrosine + L-Cysteine + 2 L-Leucine + 2 L-Valine + 3 L-Isoleucine | cytoplasm | - | - | -
r_PAS_chr2-2_0107_SP_degradation | 27 H2O + 27 ATP + PAS_chr2-2_0107_sp → 27 H+ + 27 Phosphate + 2 L-Glutamine + 27 ADP + L-Methionine + 3 L-Serine + L-Aspartate + 2 L-Tryptophan + 2 L-Phenylalanine + L-Lysine + 2 L-Leucine + 2 L-Proline + 5 L-Isoleucine | cytoplasm | - | - | -
r_PAS_chr2-2_0111_subunit_degradation | 521 H2O + 521 ATP + PAS_chr2-2_0111_subunit → 521 H+ + 521 Phosphate + 10 L-Glutamine + 33 L-Glutamate + 521 ADP + 5 L-Methionine + 22 L-Serine + 36 L-Alanine + 15 L-Aspartate + 29 Glycine + 21 L-Asparagine + 19 L-Arginine + 5 L-Tryptophan + 16 L-Phenylalanine + 25 L-Lysine + 13 L-Tyrosine + 22 L-Threonine + 8 L-Cysteine + 36 L-Leucine + 12 L-Histidine + 28 L-Valine + 17 L-Proline + 30 L-Isoleucine | cytoplasm | - | - | -
r_PAS_chr2-2_0119_subunit_degradation | 422 H2O + 422 ATP + PAS_chr2-2_0119_subunit → 422 H+ + 422 Phosphate + 9 L-Glutamine + 26 L-Glutamate + 422 ADP + 7 L-Methionine + 23 L-Serine + 30 L-Alanine + 21 L-Aspartate + 10 Glycine + 20 L-Asparagine + 18 L-Arginine + 5 L-Tryptophan + 9 L-Phenylalanine + 23 L-Lysine + 9 L-Tyrosine + 24 L-Threonine + 3 L-Cysteine + 41 L-Leucine + 4 L-Histidine + 18 L-Valine + 11 L-Proline + 15 L-Isoleucine | cytoplasm | - | - | -
r_PAS_chr2-2_0125_SP_degradation | 27 H2O + 27 ATP + PAS_chr2-2_0125_sp → 27 H+ + 27 Phosphate + L-Glutamate + 27 ADP + L-Methionine + L-Serine + L-Alanine + L-Aspartate + Glycine + L-Asparagine + 2 L-Arginine + L-Phenylalanine + 4 L-Lysine + L-Tyrosine + 2 L-Leucine + L-Valine + 2 L-Proline + L-Isoleucine | cytoplasm | - | - | -
r_PAS_chr2-2_0127_subunit_degradation | 488 H2O + 488 ATP + PAS_chr2-2_0127_subunit → 488 H+ + 488 Phosphate + 14 L-Glutamine + 22 L-Glutamate + 488 ADP + 10 L-Methionine + 23 L-Serine + 33 L-Alanine + 26 L-Aspartate + 36 Glycine + 25 L-Asparagine + 16 L-Arginine + 7 L-Tryptophan + 25 L-Phenylalanine + 30 L-Lysine + 12 L-Tyrosine + 19 L-Threonine + L-Cysteine + 29 L-Leucine + 10 L-Histidine + 15 L-Valine + 15 L-Proline + 9 L-Isoleucine | cytoplasm | - | - | -
r_PAS_chr2-2_0131_subunit_degradation | 663 H2O + 663 ATP + PAS_chr2-2_0131_subunit → 663 H+ + 663 Phosphate + 25 L-Glutamine + 28 L-Glutamate + 663 ADP + 9 L-Methionine + 34 L-Serine + 37 L-Alanine + 30 L-Aspartate + 31 Glycine + 31 L-Asparagine + 25 L-Arginine + 8 L-Tryptophan + 37 L-Phenylalanine + 29 L-Lysine + 18 L-Tyrosine + 32 L-Threonine + 5 L-Cysteine + 28 L-Leucine + 19 L-Histidine + 33 L-Valine + 34 L-Proline + 18 L-Isoleucine | cytoplasm | - | - | -
r_PAS_chr2-2_0149_subunit_degradation | 626 H2O + 626 ATP + PAS_chr2-2_0149_subunit → 626 H+ + 626 Phosphate + 8 L-Glutamine + 41 L-Glutamate + 626 ADP + 11 L-Methionine + 27 L-Serine + 24 L-Alanine + 36 L-Aspartate + 31 Glycine + 14 L-Asparagine + 26 L-Arginine + 6 L-Tryptophan + 4 L-Phenylalanine + 65 L-Lysine + 15 L-Tyrosine + 28 L-Threonine + 10 L-Cysteine + 48 L-Leucine + 11 L-Histidine + 36 L-Valine + 22 L-Proline + 20 L-Isoleucine | cytoplasm | - | - | -
r_PAS_chr2-2_0160_SP_degradation | 27 H2O + 27 ATP + PAS_chr2-2_0160_sp → 27 H+ + 27 Phosphate + L-Glutamine + 27 ADP + L-Methionine + 2 L-Serine + L-Alanine + L-Aspartate + 2 Glycine + L-Asparagine + 2 L-Arginine + 2 L-Phenylalanine + L-Tyrosine + L-Leucine + L-Histidine + L-Proline + 4 L-Isoleucine | cytoplasm | - | - | -
r_PAS_chr2-2_0165_subunit_degradation | 653 H2O + 653 ATP + PAS_chr2-2_0165_subunit → 653 H+ + 653 Phosphate + 27 L-Glutamine + 34 L-Glutamate + 653 ADP + 8 L-Methionine + 23 L-Serine + 51 L-Alanine + 28 L-Aspartate + 48 Glycine + 15 L-Asparagine + 30 L-Arginine + 17 L-Phenylalanine + 19 L-Lysine + 12 L-Tyrosine + 36 L-Threonine + L-Cysteine + 48 L-Leucine + 6 L-Histidine + 51 L-Valine + 22 L-Proline + 28 L-Isoleucine | cytoplasm | - | - | -
r_PAS_chr2-2_0168_subunit_degradation | 481 H2O + 481 ATP + PAS_chr2-2_0168_subunit → 481 H+ + 481 Phosphate + 9 L-Glutamine + 27 L-Glutamate + 481 ADP + 9 L-Methionine + 26 L-Serine + 36 L-Alanine + 21 L-Aspartate + 30 Glycine + 15 L-Asparagine + 17 L-Arginine + 11 L-Phenylalanine + 28 L-Lysine + 12 L-Tyrosine + 17 L-Threonine + 2 L-Cysteine + 31 L-Leucine + 4 L-Histidine + 32 L-Valine + 17 L-Proline + 27 L-Isoleucine | cytoplasm | - | - | -
r_PAS_chr2-2_0169_SP_degradation | 27 H2O + 27 ATP + PAS_chr2-2_0169_sp → 27 H+ + 27 Phosphate + L-Glutamine + 27 ADP + L-Methionine + L-Serine + 4 L-Alanine + L-Aspartate + 2 Glycine + L-Asparagine + 4 L-Arginine + 2 L-Tryptophan + L-Phenylalanine + L-Lysine + L-Threonine + L-Proline | cytoplasm | - | - | -
r_PAS_chr2-2_0193_SP_degradation | 27 H2O + 27 ATP + PAS_chr2-2_0193_sp → 27 H+ + 27 Phosphate + L-Glutamine + L-Glutamate + 27 ADP + L-Methionine + 6 L-Serine + 2 L-Aspartate + 3 Glycine + L-Phenylalanine + 2 L-Threonine + L-Cysteine + L-Histidine + 2 L-Valine | cytoplasm | - | - | -
r_PAS_chr2-2_0201_SP_degradation | 27 H2O + 27 ATP + PAS_chr2-2_0201_sp → 27 H+ + 27 Phosphate + L-Glutamine + 27 ADP + L-Methionine + 2 L-Serine + L-Alanine + 2 Glycine + L-Arginine + L-Phenylalanine + L-Tyrosine + L-Cysteine + 5 L-Leucine + 3 L-Valine + 2 L-Isoleucine | cytoplasm | - | - | -
r_PAS_chr2-2_0209_subunit_degradation | 733 H2O + 733 ATP + PAS_chr2-2_0209_subunit → 733 H+ + 733 Phosphate + 26 L-Glutamine + 41 L-Glutamate + 733 ADP + 13 L-Methionine + 45 L-Serine + 19 L-Alanine + 37 L-Aspartate + 29 Glycine + 23 L-Asparagine + 29 L-Arginine + 7 L-Tryptophan + 20 L-Phenylalanine + 41 L-Lysine + 23 L-Tyrosine + 32 L-Threonine + 13 L-Cysteine + 62 L-Leucine + 13 L-Histidine + 34 L-Valine + 22 L-Proline + 36 L-Isoleucine | cytoplasm | - | - | -
r_PAS_chr2-2_0220_SP_degradation | 27 H2O + 27 ATP + PAS_chr2-2_0220_sp → 27 H+ + 27 Phosphate + L-Glutamine + 27 ADP + L-Methionine + 3 L-Alanine + L-Aspartate + Glycine + 2 L-Phenylalanine + 3 L-Lysine + L-Threonine + 3 L-Valine + 3 L-Proline + 2 L-Isoleucine | cytoplasm | - | - | -
r_PAS_chr2-2_0230_SP_degradation | 27 H2O + 27 ATP + PAS_chr2-2_0230_sp → 27 H+ + 27 Phosphate + 27 ADP + L-Methionine + L-Serine + 2 L-Alanine + Glycine + L-Arginine + L-Lysine + 3 L-Threonine + L-Cysteine + 2 L-Leucine + 2 L-Histidine + 2 L-Valine + L-Proline + 3 L-Isoleucine | cytoplasm | - | - | -
r_PAS_chr2-2_0235_subunit_degradation | 180 H2O + 180 ATP + PAS_chr2-2_0235_subunit → 180 H+ + 180 Phosphate + 11 L-Glutamine + 6 L-Glutamate + 180 ADP + 2 L-Methionine + 8 L-Serine + 15 L-Alanine + 9 L-Aspartate + 6 Glycine + 9 L-Asparagine + 11 L-Arginine + L-Tryptophan + 3 L-Phenylalanine + 11 L-Lysine + 5 L-Tyrosine + 4 L-Threonine + 3 L-Cysteine + 8 L-Leucine + 2 L-Histidine + 5 L-Valine + 9 L-Proline + 12 L-Isoleucine | cytoplasm | - | - | -
r_PAS_chr2-2_0245_subunit_degradation | 464 H2O + 464 ATP + PAS_chr2-2_0245_subunit → 464 H+ + 464 Phosphate + 22 L-Glutamine + 17 L-Glutamate + 464 ADP + 9 L-Methionine + 37 L-Serine + 23 L-Alanine + 17 L-Aspartate + 16 Glycine + 17 L-Asparagine + 12 L-Arginine + 2 L-Tryptophan + 12 L-Phenylalanine + 25 L-Lysine + 10 L-Tyrosine + 20 L-Threonine + 4 L-Cysteine + 37 L-Leucine + 12 L-Histidine + 19 L-Valine + 17 L-Proline + 30 L-Isoleucine | cytoplasm | - | - | -
r_PAS_chr2-2_0252_SP_degradation | 27 H2O + 27 ATP + PAS_chr2-2_0252_sp → 27 H+ + 27 Phosphate + 2 L-Glutamine + 2 L-Glutamate + 27 ADP + L-Methionine + 3 L-Serine + L-Alanine + 2 Glycine + L-Tryptophan + 2 L-Phenylalanine + 2 L-Tyrosine + 2 L-Threonine + 2 L-Proline + L-Isoleucine | cytoplasm | - | - | -
r_PAS_chr2-2_0266_SP_degradation | 27 H2O + 27 ATP + PAS_chr2-2_0266_sp → 27 H+ + 27 Phosphate + L-Glutamine + 27 ADP + 2 L-Methionine + 2 L-Serine + 4 L-Alanine + 4 L-Arginine + 2 L-Phenylalanine + L-Lysine + 2 L-Threonine + L-Leucine + L-Valine + L-Proline | cytoplasm | - | - | -
r_PAS_chr2-2_0272_subunit_degradation | 933 H2O + 933 ATP + PAS_chr2-2_0272_subunit → 933 H+ + 933 Phosphate + 30 L-Glutamine + 46 L-Glutamate + 933 ADP + 8 L-Methionine + 56 L-Serine + 27 L-Alanine + 36 L-Aspartate + 30 Glycine + 40 L-Asparagine + 29 L-Arginine + 6 L-Tryptophan + 35 L-Phenylalanine + 57 L-Lysine + 24 L-Tyrosine + 42 L-Threonine + 9 L-Cysteine + 107 L-Leucine + 17 L-Histidine + 38 L-Valine + 28 L-Proline + 54 L-Isoleucine | cytoplasm | - | - | -
r_PAS_chr2-2_0276_subunit_degradation | 538 H2O + 538 ATP + PAS_chr2-2_0276_subunit → 538 H+ + 538 Phosphate + 11 L-Glutamine + 10 L-Glutamate + 538 ADP + 12 L-Methionine + 30 L-Serine + 28 L-Alanine + 11 L-Aspartate + 29 Glycine + 16 L-Asparagine + 10 L-Arginine + 14 L-Tryptophan + 38 L-Phenylalanine + 13 L-Lysine + 12 L-Tyrosine + 22 L-Threonine + 10 L-Cysteine + 52 L-Leucine + 11 L-Histidine + 29 L-Valine + 24 L-Proline + 33 L-Isoleucine | cytoplasm | - | - | -
r_PAS_chr2-2_0278_subunit_degradation | 280 H2O + 280 ATP + PAS_chr2-2_0278_subunit → 280 H+ + 280 Phosphate + 7 L-Glutamine + 10 L-Glutamate + 280 ADP + 3 L-Methionine + 20 L-Serine + 17 L-Alanine + 5 L-Aspartate + 14 Glycine + 6 L-Asparagine + 9 L-Arginine + 3 L-Tryptophan + 13 L-Phenylalanine + 24 L-Lysine + 6 L-Tyrosine + 15 L-Threonine + L-Cysteine + 25 L-Leucine + 4 L-Histidine + 15 L-Valine + 10 L-Proline + 10 L-Isoleucine | cytoplasm | - | - | -
r_PAS_chr2-2_0279_subunit_degradation | 396 H2O + 396 ATP + PAS_chr2-2_0279_subunit → 396 H+ + 396 Phosphate + 5 L-Glutamine + 14 L-Glutamate + 396 ADP + 6 L-Methionine + 27 L-Serine + 17 L-Alanine + 24 L-Aspartate + 12 Glycine + 19 L-Asparagine + 10 L-Arginine + 5 L-Tryptophan + 16 L-Phenylalanine + 28 L-Lysine + 13 L-Tyrosine + 25 L-Threonine + 2 L-Cysteine + 28 L-Leucine + 9 L-Histidine + 21 L-Valine + 12 L-Proline + 13 L-Isoleucine | cytoplasm | - | - | -
r_PAS_chr2-2_0283_subunit_degradation | 197 H2O + 197 ATP + PAS_chr2-2_0283_subunit → 197 H+ + 197 Phosphate + 4 L-Glutamine + 3 L-Glutamate + 197 ADP + 4 L-Methionine + 9 L-Serine + 9 L-Alanine + 4 L-Aspartate + 15 Glycine + L-Asparagine + 6 L-Arginine + 2 L-Tryptophan + 4 L-Phenylalanine + 10 L-Lysine + 10 L-Tyrosine + 8 L-Threonine + 2 L-Cysteine + 15 L-Leucine + 6 L-Histidine + 16 L-Valine + 11 L-Proline + 14 L-Isoleucine | cytoplasm | - | - | -
r_PAS_chr2-2_0286_SP_degradation | 27 H2O + 27 ATP + PAS_chr2-2_0286_sp → 27 H+ + 27 Phosphate + 27 ADP + 2 L-Methionine + 4 L-Serine + L-Alanine + L-Aspartate + Glycine + L-Arginine + L-Phenylalanine + L-Lysine + 2 L-Threonine + L-Histidine + 2 L-Valine + L-Proline + 3 L-Isoleucine | cytoplasm | - | - | -
r_PAS_chr2-2_0294_subunit_degradation | 514 H2O + 514 ATP + PAS_chr2-2_0294_subunit → 514 H+ + 514 Phosphate + 15 L-Glutamine + 32 L-Glutamate + 514 ADP + 19 L-Methionine + 30 L-Serine + 34 L-Alanine + 14 L-Aspartate + 37 Glycine + 15 L-Asparagine + 21 L-Arginine + 3 L-Tryptophan + 17 L-Phenylalanine + 27 L-Lysine + 21 L-Tyrosine + 20 L-Threonine + 6 L-Cysteine + 25 L-Leucine + 6 L-Histidine + 25 L-Valine + 15 L-Proline + 15 L-Isoleucine | cytoplasm | - | - | -
r_PAS_chr2-2_0303_subunit_degradation | 601 H2O + 601 ATP + PAS_chr2-2_0303_subunit → 601 H+ + 601 Phosphate + 15 L-Glutamine + 26 L-Glutamate + 601 ADP + 11 L-Methionine + 39 L-Serine + 30 L-Alanine + 24 L-Aspartate + 36 Glycine + 22 L-Asparagine + 23 L-Arginine + 8 L-Tryptophan + 20 L-Phenylalanine + 19 L-Lysine + 10 L-Tyrosine + 33 L-Threonine + 2 L-Cysteine + 54 L-Leucine + 10 L-Histidine + 33 L-Valine + 25 L-Proline + 24 L-Isoleucine | cytoplasm | - | - | -
r_PAS_chr2-2_0330_SP_degradation | 27 H2O + 27 ATP + PAS_chr2-2_0330_sp → 27 H+ + 27 Phosphate + L-Glutamine + L-Glutamate + 27 ADP + L-Methionine + 2 L-Serine + L-Alanine + L-Aspartate + L-Asparagine + L-Arginine + 2 L-Phenylalanine + 2 L-Lysine + 2 L-Tyrosine + L-Leucine + 3 L-Valine + L-Proline + L-Isoleucine | cytoplasm | - | - | -
r_PAS_chr2-2_0338_subunit_degradation | 457 H2O + 457 ATP + PAS_chr2-2_0338_subunit → 457 H+ + 457 Phosphate + 16 L-Glutamine + 27 L-Glutamate + 457 ADP + 5 L-Methionine + 22 L-Serine + 38 L-Alanine + 21 L-Aspartate + 16 Glycine + 14 L-Asparagine + 14 L-Arginine + 2 L-Tryptophan + 17 L-Phenylalanine + 24 L-Lysine + 11 L-Tyrosine + 23 L-Threonine + 4 L-Cysteine + 33 L-Leucine + L-Histidine + 30 L-Valine + 12 L-Proline + 23 L-Isoleucine | cytoplasm | - | - | -
r_PAS_chr2-2_0343_subunit_degradation | 798 H2O + 798 ATP + PAS_chr2-2_0343_subunit → 798 H+ + 798 Phosphate + 13 L-Glutamine + 22 L-Glutamate + 798 ADP + 14 L-Methionine + 63 L-Serine + 39 L-Alanine + 22 L-Aspartate + 53 Glycine + 25 L-Asparagine + 29 L-Arginine + 6 L-Tryptophan + 39 L-Phenylalanine + 26 L-Lysine + 18 L-Tyrosine + 28 L-Threonine + 9 L-Cysteine + 77 L-Leucine + 12 L-Histidine + 47 L-Valine + 26 L-Proline + 47 L-Isoleucine | cytoplasm | - | - | -
r_PAS_chr2-2_0349_subunit_degradation | 1874 H2O + 1874 ATP + PAS_chr2-2_0349_subunit → 1874 H+ + 1874 Phosphate + 73 L-Glutamine + 102 L-Glutamate + 1874 ADP + 27 L-Methionine + 125 L-Serine + 76 L-Alanine + 98 L-Aspartate + 89 Glycine + 64 L-Asparagine + 85 L-Arginine + 8 L-Tryptophan + 46 L-Phenylalanine + 98 L-Lysine + 45 L-Tyrosine + 78 L-Threonine + 22 L-Cysteine + 142 L-Leucine + 23 L-Histidine + 99 L-Valine + 63 L-Proline + 80 L-Isoleucine | cytoplasm | - | - | -
r_PAS_chr2-2_0355_SP_degradation | 27 H2O + 27 ATP + PAS_chr2-2_0355_sp → 27 H+ + 27 Phosphate + L-Glutamate + 27 ADP + L-Methionine + L-Serine + 3 L-Alanine + 3 L-Aspartate + 3 Glycine + L-Asparagine + 2 L-Phenylalanine + L-Lysine + L-Threonine + L-Leucine + 3 L-Valine | cytoplasm | - | - | -
r_PAS_chr2-2_0357_SP_degradation | 27 H2O + 27 ATP + PAS_chr2-2_0357_sp → 27 H+ + 27 Phosphate + L-Glutamine + L-Glutamate + 27 ADP + L-Methionine + 2 L-Serine + L-Aspartate + Glycine + L-Phenylalanine + 3 L-Lysine + 2 L-Tyrosine + L-Threonine + 2 L-Leucine + 2 L-Histidine + L-Valine + L-Proline + L-Isoleucine | cytoplasm | - | - | -
r_PAS_chr2-2_0366_subunit_degradation | 206 H2O + 206 ATP + PAS_chr2-2_0366_subunit → 206 H+ + 206 Phosphate + 8 L-Glutamine + 9 L-Glutamate + 206 ADP + 4 L-Methionine + 10 L-Serine + 12 L-Alanine + 8 L-Aspartate + 12 Glycine + 8 L-Asparagine + 11 L-Arginine + 4 L-Tryptophan + 5 L-Phenylalanine + 15 L-Lysine + 7 L-Tyrosine + 10 L-Threonine + L-Cysteine + 10 L-Leucine + 4 L-Histidine + 8 L-Valine + 4 L-Proline + 10 L-Isoleucine | cytoplasm | - | - | -
r_PAS_chr2-2_0380_subunit_degradation | 1197 H2O + 1197 ATP + PAS_chr2-2_0380_subunit → 1197 H+ + 1197 Phosphate + 40 L-Glutamine + 51 L-Glutamate + 1197 ADP + 17 L-Methionine + 85 L-Serine + 61 L-Alanine + 64 L-Aspartate + 46 Glycine + 35 L-Asparagine + 41 L-Arginine + 21 L-Tryptophan + 48 L-Phenylalanine + 66 L-Lysine + 28 L-Tyrosine + 58 L-Threonine + 5 L-Cysteine + 93 L-Leucine + 18 L-Histidine + 61 L-Valine + 32 L-Proline + 52 L-Isoleucine | cytoplasm | - | - | -
r_PAS_chr2-2_0387_subunit_degradation | 2132 H2O + 2132 ATP + PAS_chr2-2_0387_subunit → 2132 H+ + 2132 Phosphate + 74 L-Glutamine + 115 L-Glutamate + 2132 ADP + 50 L-Methionine + 115 L-Serine + 112 L-Alanine + 99 L-Aspartate + 102 Glycine + 100 L-Asparagine + 91 L-Arginine + 6 L-Tryptophan + 68 L-Phenylalanine + 105 L-Lysine + 47 L-Tyrosine + 87 L-Threonine + 25 L-Cysteine + 140 L-Leucine + 29 L-Histidine + 104 L-Valine + 69 L-Proline + 103 L-Isoleucine | cytoplasm | - | - | -
r_PAS_chr2-2_0391_SP_degradation | 27 H2O + 27 ATP + PAS_chr2-2_0391_sp → 27 H+ + 27 Phosphate + L-Glutamine + 2 L-Glutamate + 27 ADP + L-Methionine + 2 L-Serine + L-Alanine + 2 L-Aspartate + Glycine + L-Asparagine + L-Arginine + L-Tryptophan + L-Lysine + L-Threonine + 2 L-Leucine + 2 L-Valine + 2 L-Isoleucine | cytoplasm | - | - | -
r_PAS_chr2-2_0401_subunit_degradation | 477 H2O + 477 ATP + PAS_chr2-2_0401_subunit → 477 H+ + 477 Phosphate + 9 L-Glutamine + 23 L-Glutamate + 477 ADP + 7 L-Methionine + 36 L-Serine + 17 L-Alanine + 30 L-Aspartate + 15 Glycine + 29 L-Asparagine + 28 L-Arginine + 4 L-Tryptophan + 15 L-Phenylalanine + 35 L-Lysine + 12 L-Tyrosine + 18 L-Threonine + 3 L-Cysteine + 26 L-Leucine + 7 L-Histidine + 22 L-Valine + 15 L-Proline + 17 L-Isoleucine | cytoplasm | - | - | -
r_PAS_chr2-2_0407_subunit_degradation | 535 H2O + 535 ATP + PAS_chr2-2_0407_subunit → 535 H+ + 535 Phosphate + 17 L-Glutamine + 27 L-Glutamate + 535 ADP + 8 L-Methionine + 28 L-Serine + 42 L-Alanine + 29 L-Aspartate + 37 Glycine + 14 L-Asparagine + 17 L-Arginine + 2 L-Tryptophan + 15 L-Phenylalanine + 27 L-Lysine + 10 L-Tyrosine + 14 L-Threonine + 5 L-Cysteine + 40 L-Leucine + 6 L-Histidine + 32 L-Valine + 15 L-Proline + 28 L-Isoleucine | cytoplasm | - | - | -
r_PAS_chr2-2_0420_subunit_degradation | 915 H2O + 915 ATP + PAS_chr2-2_0420_subunit → 915 H+ + 915 Phosphate + 26 L-Glutamine + 47 L-Glutamate + 915 ADP + 12 L-Methionine + 52 L-Serine + 35 L-Alanine + 52 L-Aspartate + 37 Glycine + 32 L-Asparagine + 46 L-Arginine + 11 L-Tryptophan + 37 L-Phenylalanine + 56 L-Lysine + 29 L-Tyrosine + 31 L-Threonine + 5 L-Cysteine + 65 L-Leucine + 12 L-Histidine + 49 L-Valine + 27 L-Proline + 44 L-Isoleucine | cytoplasm | - | - | -
r_PAS_chr2-2_0431_subunit_degradation | 817 H2O + 817 ATP + PAS_chr2-2_0431_subunit → 817 H+ + 817 Phosphate + 28 L-Glutamine + 37 L-Glutamate + 817 ADP + 12 L-Methionine + 50 L-Serine + 47 L-Alanine + 35 L-Aspartate + 34 Glycine + 26 L-Asparagine + 40 L-Arginine + 4 L-Tryptophan + 19 L-Phenylalanine + 35 L-Lysine + 16 L-Tyrosine + 39 L-Threonine + 8 L-Cysteine + 77 L-Leucine + 23 L-Histidine + 48 L-Valine + 21 L-Proline + 31 L-Isoleucine | cytoplasm | - | - | -
r_PAS_chr2-2_0434_subunit_degradation | 201 H2O + 201 ATP + PAS_chr2-2_0434_subunit → 201 H+ + 201 Phosphate + 7 L-Glutamine + 19 L-Glutamate + 201 ADP + 4 L-Methionine + 7 L-Serine + 9 L-Alanine + 14 L-Aspartate + 9 Glycine + 9 L-Asparagine + 11 L-Arginine + L-Tryptophan + 5 L-Phenylalanine + 7 L-Lysine + 5 L-Tyrosine + 10 L-Threonine + L-Cysteine + 11 L-Leucine + 2 L-Histidine + 7 L-Valine + 6 L-Proline + 12 L-Isoleucine | cytoplasm | - | - | -
r_PAS_chr2-2_0462_subunit_degradation | 614 H2O + 614 ATP + PAS_chr2-2_0462_subunit → 614 H+ + 614 Phosphate + 15 L-Glutamine + 35 L-Glutamate + 614 ADP + 11 L-Methionine + 27 L-Serine + 33 L-Alanine + 20 L-Aspartate + 53 Glycine + 15 L-Asparagine + 26 L-Arginine + 6 L-Tryptophan + 18 L-Phenylalanine + 35 L-Lysine + 17 L-Tyrosine + 21 L-Threonine + 12 L-Cysteine + 36 L-Leucine + 12 L-Histidine + 30 L-Valine + 23 L-Proline + 29 L-Isoleucine | cytoplasm | - | - | -
r_PAS_chr2-2_0481_SP_degradation | 24 H2O + 24 ATP + PAS_chr2-2_0481_sp → 24 H+ + 24 Phosphate + 24 ADP + L-Methionine + 4 L-Serine + 2 L-Alanine + L-Phenylalanine + L-Lysine + L-Tyrosine + 3 L-Threonine + 3 L-Leucine + 2 L-Valine + L-Isoleucine | cytoplasm | - | - | -
r_PAS_chr2-2_0492_subunit_degradation | 509 H2O + 509 ATP + PAS_chr2-2_0492_subunit → 509 H+ + 509 Phosphate + 16 L-Glutamine + 30 L-Glutamate + 509 ADP + 7 L-Methionine + 31 L-Serine + 27 L-Alanine + 15 L-Aspartate + 32 Glycine + 16 L-Asparagine + 16 L-Arginine + 2 L-Tryptophan + 19 L-Phenylalanine + 29 L-Lysine + 11 L-Tyrosine + 23 L-Threonine + 5 L-Cysteine + 35 L-Leucine + 14 L-Histidine + 19 L-Valine + 20 L-Proline + 26 L-Isoleucine | cytoplasm | - | - | -
r_PAS_chr2-2_0494_subunit_degradation | 1326 H2O + 1326 ATP + PAS_chr2-2_0494_subunit → 1326 H+ + 1326 Phosphate + 36 L-Glutamine + 85 L-Glutamate + 1326 ADP + 17 L-Methionine + 90 L-Serine + 49 L-Alanine + 63 L-Aspartate + 41 Glycine + 62 L-Asparagine + 76 L-Arginine + 7 L-Tryptophan + 32 L-Phenylalanine + 90 L-Lysine + 40 L-Tyrosine + 50 L-Threonine + 10 L-Cysteine + 77 L-Leucine + 25 L-Histidine + 47 L-Valine + 56 L-Proline + 68 L-Isoleucine | cytoplasm | - | - | -
r_PAS_chr2-2_0496_subunit_degradation | 761 H2O + 761 ATP + PAS_chr2-2_0496_subunit → 761 H+ + 761 Phosphate + 23 L-Glutamine + 35 L-Glutamate + 761 ADP + 9 L-Methionine + 54 L-Serine + 50 L-Alanine + 26 L-Aspartate + 37 Glycine + 33 L-Asparagine + 21 L-Arginine + 6 L-Tryptophan + 36 L-Phenylalanine + 37 L-Lysine + 22 L-Tyrosine + 29 L-Threonine + 2 L-Cysteine + 46 L-Leucine + 10 L-Histidine + 43 L-Valine + 31 L-Proline + 37 L-Isoleucine | cytoplasm | - | - | -
r_PAS_chr3_0024_SP_degradation | 27 H2O + 27 ATP + PAS_chr3_0024_sp → 27 H+ + 27 Phosphate + L-Glutamate + 27 ADP + L-Methionine + 2 L-Serine + L-Alanine + L-Aspartate + 3 Glycine + L-Lysine + L-Tyrosine + 2 L-Threonine + 3 L-Leucine + L-Histidine + 3 L-Valine + L-Isoleucine | cytoplasm | - | - | -
r_PAS_chr3_0036_SP_degradation | 27 H2O + 27 ATP + PAS_chr3_0036_sp → 27 H+ + 27 Phosphate + L-Glutamate + 27 ADP + L-Methionine + 2 L-Serine + 3 L-Alanine + L-Aspartate + 3 Glycine + L-Asparagine + L-Phenylalanine + 2 L-Threonine + L-Cysteine + 3 L-Leucine + L-Valine + L-Isoleucine | cytoplasm | - | - | -
r_PAS_chr3_0037_subunit_degradation | 604 H2O + 604 ATP + PAS_chr3_0037_subunit → 604 H+ + 604 Phosphate + 14 L-Glutamine + 29 L-Glutamate + 604 ADP + 13 L-Methionine + 44 L-Serine + 34 L-Alanine + 24 L-Aspartate + 37 Glycine + 20 L-Asparagine + 28 L-Arginine + 3 L-Tryptophan + 14 L-Phenylalanine + 26 L-Lysine + 17 L-Tyrosine + 26 L-Threonine + 7 L-Cysteine + 41 L-Leucine + 11 L-Histidine + 28 L-Valine + 19 L-Proline + 31 L-Isoleucine | cytoplasm | - | - | -
r_PAS_chr3_0040_SP_degradation | 27 H2O + 27 ATP + PAS_chr3_0040_sp → 27 H+ + 27 Phosphate + L-Glutamine + 27 ADP + L-Methionine + 2 L-Serine + 2 L-Alanine + L-Aspartate + 2 Glycine + 2 L-Phenylalanine + L-Lysine + L-Tyrosine + 2 L-Leucine + 2 L-Valine + 3 L-Proline + L-Isoleucine | cytoplasm | - | - | -
r_PAS_chr3_0053_SP_degradation | 27 H2O + 27 ATP + PAS_chr3_0053_sp → 27 H+ + 27 Phosphate + L-Glutamate + 27 ADP + L-Methionine + 3 L-Serine + 2 L-Aspartate + Glycine + L-Asparagine + L-Arginine + 2 L-Phenylalanine + L-Tyrosine + 3 L-Threonine + L-Leucine + L-Proline + 3 L-Isoleucine | cytoplasm | - | - | -
r_PAS_chr3_0058_subunit_degradation | 562 H2O + 562 ATP + PAS_chr3_0058_subunit → 562 H+ + 562 Phosphate + 17 L-Glutamine + 28 L-Glutamate + 562 ADP + 6 L-Methionine + 27 L-Serine + 26 L-Alanine + 26 L-Aspartate + 33 Glycine + 18 L-Asparagine + 18 L-Arginine + 6 L-Tryptophan + 18 L-Phenylalanine + 38 L-Lysine + 13 L-Tyrosine + 22 L-Threonine + 3 L-Cysteine + 39 L-Leucine + 10 L-Histidine + 36 L-Valine + 19 L-Proline + 31 L-Isoleucine | cytoplasm | - | - | -
r_PAS_chr3_0059_subunit_degradation | 131 H2O + 131 ATP + PAS_chr3_0059_subunit → 131 H+ + 131 Phosphate + 3 L-Glutamine + 4 L-Glutamate + 131 ADP + 2 L-Methionine + 9 L-Serine + 9 L-Alanine + L-Aspartate + 8 Glycine + 4 L-Asparagine + 3 L-Arginine + 5 L-Phenylalanine + 12 L-Lysine + 7 L-Tyrosine + L-Threonine + 11 L-Leucine + 6 L-Histidine + 4 L-Valine + 7 L-Proline + 6 L-Isoleucine | cytoplasm | - | - | -
r_PAS_chr3_0069_subunit_degradation | 817 H2O + 817 ATP + PAS_chr3_0069_subunit → 817 H+ + 817 Phosphate + 32 L-Glutamine + 37 L-Glutamate + 817 ADP + 11 L-Methionine + 56 L-Serine + 41 L-Alanine + 32 L-Aspartate + 32 Glycine + 42 L-Asparagine + 27 L-Arginine + 13 L-Tryptophan + 30 L-Phenylalanine + 42 L-Lysine + 30 L-Tyrosine + 35 L-Threonine + 4 L-Cysteine + 60 L-Leucine + 15 L-Histidine + 39 L-Valine + 30 L-Proline + 22 L-Isoleucine | cytoplasm | - | - | -
r_PAS_chr3_0072_SP_degradation | 27 H2O + 27 ATP + PAS_chr3_0072_sp → 27 H+ + 27 Phosphate + L-Glutamine + 2 L-Glutamate + 27 ADP + L-Methionine + 2 L-Serine + 3 L-Alanine + Glycine + 4 L-Arginine + L-Lysine + 2 L-Threonine + L-Leucine + L-Valine + L-Proline + L-Isoleucine | cytoplasm | - | - | -
r_PAS_chr3_0099_SP_degradation | 27 H2O + 27 ATP + PAS_chr3_0099_sp → 27 H+ + 27 Phosphate + L-Glutamine + 27 ADP + L-Methionine + L-Serine + 4 L-Alanine + 2 L-Aspartate + 5 Glycine + L-Asparagine + L-Lysine + 2 L-Leucine + L-Histidine + L-Valine + L-Isoleucine | cytoplasm | - | - | -
r_PAS_chr3_0100_subunit_degradation | 392 H2O + 392 ATP + PAS_chr3_0100_subunit → 392 H+ + 392 Phosphate + 14 L-Glutamine + 13 L-Glutamate + 392 ADP + 7 L-Methionine + 30 L-Serine + 17 L-Alanine + 9 L-Aspartate + 28 Glycine + 10 L-Asparagine + 7 L-Arginine + 5 L-Tryptophan + 16 L-Phenylalanine + 26 L-Lysine + 15 L-Tyrosine + 20 L-Threonine + 3 L-Cysteine + 27 L-Leucine + 5 L-Histidine + 19 L-Valine + 10 L-Proline + 22 L-Isoleucine | cytoplasm | - | - | -
r_PAS_chr3_0104_subunit_degradation | 236 H2O + 236 ATP + PAS_chr3_0104_subunit → 236 H+ + 236 Phosphate + 3 L-Glutamine + 12 L-Glutamate + 236 ADP + 2 L-Methionine + 13 L-Serine + 5 L-Alanine + 14 L-Aspartate + 10 Glycine + 9 L-Asparagine + 9 L-Arginine + 3 L-Tryptophan + 12 L-Phenylalanine + 12 L-Lysine + 6 L-Tyrosine + 14 L-Threonine + 13 L-Leucine + 16 L-Histidine + 11 L-Valine + 10 L-Proline + 9 L-Isoleucine | cytoplasm | - | - | -
r_PAS_chr3_0107_SP_degradation | 27 H2O + 27 ATP + PAS_chr3_0107_sp → 27 H+ + 27 Phosphate + L-Glutamine + 27 ADP + L-Methionine + L-Serine + L-Alanine + L-Aspartate + 2 Glycine + L-Asparagine + L-Arginine + 2 L-Phenylalanine + L-Lysine + L-Threonine + 4 L-Leucine + L-Histidine + L-Valine + 2 L-Isoleucine | cytoplasm | - | - | -
r_PAS_chr3_0124_SP_degradation | 27 H2O + 27 ATP + PAS_chr3_0124_sp → 27 H+ + 27 Phosphate + L-Glutamate + 27 ADP + L-Methionine + L-Serine + L-Alanine + L-Aspartate + 3 Glycine + L-Asparagine + L-Arginine + L-Tyrosine + L-Cysteine + 3 L-Valine + 2 L-Proline + 4 L-Isoleucine | cytoplasm | - | - | -
r_PAS_chr3_0141_subunit_degradation | 764 H2O + 764 ATP + PAS_chr3_0141_subunit → 764 H+ + 764 Phosphate + 19 L-Glutamine + 33 L-Glutamate + 764 ADP + 16 L-Methionine + 34 L-Serine + 56 L-Alanine + 24 L-Aspartate + 51 Glycine + 24 L-Asparagine + 18 L-Arginine + 10 L-Tryptophan + 29 L-Phenylalanine + 27 L-Lysine + 23 L-Tyrosine + 34 L-Threonine + 12 L-Cysteine + 61 L-Leucine + 13 L-Histidine + 42 L-Valine + 18 L-Proline + 45 L-Isoleucine | cytoplasm | - | - | -
r_PAS_chr3_0157_subunit_degradation | 278 H2O + 278 ATP + PAS_chr3_0157_subunit → 278 H+ + 278 Phosphate + 11 L-Glutamine + 18 L-Glutamate + 278 ADP + 8 L-Methionine + 19 L-Serine + 8 L-Alanine + 9 L-Aspartate + 9 Glycine + 10 L-Asparagine + 19 L-Arginine + 2 L-Tryptophan + 9 L-Phenylalanine + 13 L-Lysine + 7 L-Tyrosine + 10 L-Threonine + 4 L-Cysteine + 18 L-Leucine + 3 L-Histidine + 10 L-Valine + 10 L-Proline + 18 L-Isoleucine | cytoplasm | - | - | -
r_PAS_chr3_0169_subunit_degradation | 408 H2O + 408 ATP + PAS_chr3_0169_subunit → 408 H+ + 408 Phosphate + 14 L-Glutamine + 25 L-Glutamate + 408 ADP + 10 L-Methionine + 13 L-Serine + 12 L-Alanine + 20 L-Aspartate + 19 Glycine + 16 L-Asparagine + 17 L-Arginine + 7 L-Tryptophan + 11 L-Phenylalanine + 22 L-Lysine + 9 L-Tyrosine + 15 L-Threonine + 3 L-Cysteine + 35 L-Leucine + 12 L-Histidine + 23 L-Valine + 12 L-Proline + 20 L-Isoleucine | cytoplasm | - | - | -
r_PAS_chr3_0176_subunit_degradation | 556 H2O + 556 ATP + PAS_chr3_0176_subunit → 556 H+ + 556 Phosphate + 12 L-Glutamine + 21 L-Glutamate + 556 ADP + 10 L-Methionine + 38 L-Serine + 45 L-Alanine + 27 L-Aspartate + 37 Glycine + 24 L-Asparagine + 11 L-Arginine + 3 L-Tryptophan + 15 L-Phenylalanine + 29 L-Lysine + 10 L-Tyrosine + 29 L-Threonine + 7 L-Cysteine + 35 L-Leucine + 3 L-Histidine + 32 L-Valine + 13 L-Proline + 28 L-Isoleucine | cytoplasm | - | - | -
r_PAS_chr3_0177_SP_degradation | 27 H2O + 27 ATP + PAS_chr3_0177_sp → 27 H+ + 27 Phosphate + L-Glutamate + 27 ADP + L-Methionine + L-Serine + 3 L-Alanine + L-Aspartate + 3 Glycine + L-Arginine + 2 L-Phenylalanine + 2 L-Lysine + L-Threonine + L-Histidine + L-Valine + 2 L-Proline + L-Isoleucine | cytoplasm | - | - | -
r_PAS_chr3_0181_subunit_degradation | 820 H2O + 820 ATP + PAS_chr3_0181_subunit → 820 H+ + 820 Phosphate + 14 L-Glutamine + 40 L-Glutamate + 820 ADP + 17 L-Methionine + 47 L-Serine + 50 L-Alanine + 36 L-Aspartate + 44 Glycine + 24 L-Asparagine + 35 L-Arginine + 4 L-Tryptophan + 28 L-Phenylalanine + 35 L-Lysine + 15 L-Tyrosine + 35 L-Threonine + 9 L-Cysteine + 56 L-Leucine + 14 L-Histidine + 52 L-Valine + 38 L-Proline + 39 L-Isoleucine | cytoplasm | - | - | -
r_PAS_chr3_0184_SP_degradation | 22 H2O + 22 ATP + PAS_chr3_0184_sp → 22 H+ + 22 Phosphate + 22 ADP + L-Methionine + Glycine + L-Phenylalanine + L-Tyrosine + L-Threonine + 6 L-Leucine + L-Histidine + 5 L-Valine | cytoplasm | - | - | -
r_PAS_chr3_0198_SP_degradation | 27 H2O + 27 ATP + PAS_chr3_0198_sp → 27 H+ + 27 Phosphate + L-Glutamate + 27 ADP + L-Methionine + L-Serine + L-Alanine + L-Aspartate + Glycine + 2 L-Asparagine + 2 L-Arginine + 2 L-Tryptophan + L-Phenylalanine + 2 L-Lysine + 2 L-Leucine + 4 L-Isoleucine | cytoplasm | - | - | -
r_PAS_chr3_0215_SP_degradation | 27 H2O + 27 ATP + PAS_chr3_0215_sp → 27 H+ + 27 Phosphate + 27 ADP + L-Methionine + 3 L-Serine + 2 L-Alanine + Glycine + L-Arginine + 2 L-Phenylalanine + L-Lysine + 4 L-Leucine + L-Histidine + 2 L-Valine + 3 L-Isoleucine | cytoplasm | - | - | -
r_PAS_chr3_0222_SP_degradation | 27 H2O + 27 ATP + PAS_chr3_0222_sp → 27 H+ + 27 Phosphate + L-Glutamine + 27 ADP + L-Methionine + 3 L-Serine + L-Alanine + Glycine + 2 L-Asparagine + L-Arginine + 2 L-Phenylalanine + L-Threonine + L-Leucine + 2 L-Histidine + 2 L-Valine + 3 L-Proline | cytoplasm | - | - | -
r_PAS_chr3_0225_subunit_degradation | 637 H2O + 637 ATP + PAS_chr3_0225_subunit → 637 H+ + 637 Phosphate + 18 L-Glutamine + 29 L-Glutamate + 637 ADP + 6 L-Methionine + 46 L-Serine + 36 L-Alanine + 27 L-Aspartate + 45 Glycine + 25 L-Asparagine + 17 L-Arginine + L-Tryptophan + 19 L-Phenylalanine + 27 L-Lysine + 11 L-Tyrosine + 21 L-Threonine + 4 L-Cysteine + 60 L-Leucine + 13 L-Histidine + 37 L-Valine + 17 L-Proline + 32 L-Isoleucine | cytoplasm | - | - | -
r_PAS_chr3_0226_subunit_degradation | 663 H2O + 663 ATP + PAS_chr3_0226_subunit → 663 H+ + 663 Phosphate + 7 L-Glutamine + 21 L-Glutamate + 663 ADP + 10 L-Methionine + 58 L-Serine + 26 L-Alanine + 19 L-Aspartate + 32 Glycine + 19 L-Asparagine + 22 L-Arginine + 4 L-Tryptophan + 35 L-Phenylalanine + 19 L-Lysine + 13 L-Tyrosine + 36 L-Threonine + 6 L-Cysteine + 71 L-Leucine + 6 L-Histidine + 40 L-Valine + 21 L-Proline + 46 L-Isoleucine | cytoplasm | - | - | -
r_PAS_chr3_0236_SP_degradation | 27 H2O + 27 ATP + PAS_chr3_0236_sp → 27 H+ + 27 Phosphate + 2 L-Glutamine + 27 ADP + L-Methionine + 4 L-Serine + L-Aspartate + Glycine + L-Asparagine + L-Lysine + 2 L-Tyrosine + L-Threonine + L-Leucine + L-Valine + 2 L-Proline + 3 L-Isoleucine | cytoplasm | - | - | -
r_PAS_chr3_0244_subunit_degradation | 153 H2O + 153 ATP + PAS_chr3_0244_subunit → 153 H+ + 153 Phosphate + 2 L-Glutamine + 11 L-Glutamate + 153 ADP + 3 L-Methionine + 3 L-Serine + 8 L-Alanine + 8 L-Aspartate + Glycine + 9 L-Asparagine + 7 L-Arginine + L-Tryptophan + 8 L-Phenylalanine + 9 L-Lysine + 2 L-Tyrosine + 6 L-Threonine + 2 L-Cysteine + 14 L-Leucine + 3 L-Histidine + 6 L-Valine + 8 L-Proline + 8 L-Isoleucine | cytoplasm | - | - | -
r_PAS_chr3_0252_SP_degradation | 27 H2O + 27 ATP + PAS_chr3_0252_sp → 27 H+ + 27 Phosphate + L-Glutamine + L-Glutamate + 27 ADP + 2 L-Methionine + 3 L-Serine + 3 L-Aspartate + Glycine + L-Arginine + L-Tryptophan + L-Lysine + 2 L-Threonine + L-Leucine + 3 L-Valine + L-Proline | cytoplasm | - | - | -
r_PAS_chr3_0255_subunit_degradation | 391 H2O + 391 ATP + PAS_chr3_0255_subunit → 391 H+ + 391 Phosphate + 8 L-Glutamine + 11 L-Glutamate + 391 ADP + 6 L-Methionine + 22 L-Serine + 28 L-Alanine + 10 L-Aspartate + 30 Glycine + 15 L-Asparagine + 13 L-Arginine + 3 L-Tryptophan + 23 L-Phenylalanine + 23 L-Lysine + 8 L-Tyrosine + 20 L-Threonine + 2 L-Cysteine + 32 L-Leucine + 2 L-Histidine + 13 L-Valine + 14 L-Proline + 19 L-Isoleucine | cytoplasm | - | - | -
r_PAS_chr3_0264_subunit_degradation | 486 H2O + 486 ATP + PAS_chr3_0264_subunit → 486 H+ + 486 Phosphate + 17 L-Glutamine + 17 L-Glutamate + 486 ADP + 8 L-Methionine + 39 L-Serine + 21 L-Alanine + 24 L-Aspartate + 18 Glycine + 16 L-Asparagine + 14 L-Arginine + 5 L-Tryptophan + 21 L-Phenylalanine + 28 L-Lysine + 11 L-Tyrosine + 23 L-Threonine + L-Cysteine + 33 L-Leucine + 8 L-Histidine + 23 L-Valine + 23 L-Proline + 25 L-Isoleucine | cytoplasm | - | - | -
r_PAS_chr3_0271_SP_degradation | 27 H2O + 27 ATP + PAS_chr3_0271_sp → 27 H+ + 27 Phosphate + 3 L-Glutamine + 2 L-Glutamate + 27 ADP + 2 L-Methionine + L-Serine + L-Alanine + 2 L-Aspartate + Glycine + L-Arginine + L-Tryptophan + 2 L-Tyrosine + L-Threonine + L-Leucine + 2 L-Valine + L-Isoleucine | cytoplasm | - | - | -
r_PAS_chr3_0282_SP_degradation | 27 H2O + 27 ATP + PAS_chr3_0282_sp → 27 H+ + 27 Phosphate + L-Glutamine + L-Glutamate + 27 ADP + L-Methionine + 3 L-Alanine + 5 Glycine + 2 L-Phenylalanine + L-Tyrosine + 2 L-Threonine + 3 L-Leucine + 2 L-Isoleucine | cytoplasm | - | - | -
r_PAS_chr3_0295_subunit_degradation | 1079 H2O + 1079 ATP + PAS_chr3_0295_subunit → 1079 H+ + 1079 Phosphate + 35 L-Glutamine + 38 L-Glutamate + 1079 ADP + 14 L-Methionine + 107 L-Serine + 41 L-Alanine + 43 L-Aspartate + 63 Glycine + 40 L-Asparagine + 28 L-Arginine + 5 L-Tryptophan + 44 L-Phenylalanine + 54 L-Lysine + 21 L-Tyrosine + 41 L-Threonine + 5 L-Cysteine + 88 L-Leucine + 17 L-Histidine + 51 L-Valine + 31 L-Proline + 65 L-Isoleucine | cytoplasm | - | - | -
r_PAS_chr3_0306_SP_degradation | 24 H2O + 24 ATP + PAS_chr3_0306_sp → 24 H+ + 24 Phosphate + 24 ADP + L-Methionine + 2 L-Alanine + L-Aspartate + Glycine + L-Arginine + 5 L-Phenylalanine + L-Lysine + L-Threonine + 4 L-Leucine + L-Valine + L-Isoleucine | cytoplasm | - | - | -
r_PAS_chr3_0357_SP_degradation | 27 H2O + 27 ATP + PAS_chr3_0357_sp → 27 H+ + 27 Phosphate + L-Glutamine + 27 ADP + 2 L-Methionine + L-Serine + 3 L-Alanine + L-Aspartate + Glycine + L-Asparagine + L-Phenylalanine + L-Lysine + L-Tyrosine + L-Threonine + L-Cysteine + 5 L-Leucine + L-Isoleucine | cytoplasm | - | - | -